One subsystem of Clostridium saccharobutylicum (jmcamza/biotech-strains-gems), a genome-scale metabolic model of Clostridium saccharobutylicum: 8 reactions and 6 genes.
The model file names no subsystems; reactions are grouped by the subsystem or pathway that their identifiers have in BiGG, VMH, KEGG or MetaCyc, so a group may be only a fragment of its pathway.

reaction | equation | compartment | EC | gene rule | PMID
Folate reductase | NADPH + Folate -> 7,8-Dihydrofolate + NADP+ | cytosol | 1.5.1.3 | WP_022750690.1 | -
Formate-tetrahydrofolate ligase | ATP + Formate + 5,6,7,8-Tetrahydrofolate -> 10-Formyltetrahydrofolate + ADP + Phosphate | cytosol | 6.3.4.3 | WP_022743500.1 or WP_022746807.1 | -
Methenyltetrahydrofolate cyclohydrolase | H2O + 5,10-Methenyltetrahydrofolate <-> 10-Formyltetrahydrofolate + H+ | cytosol | 3.5.4.9 | WP_022743500.1 or WP_022744521.1 or WP_022746807.1 | -
Glycolaldehyde dehydrogenase | Glycolaldehyde + H2O + NAD+ -> Glycolate + 2 H+ + NADH | cytosol | 1.2.1.21 | - | -
2-amino-4-hydroxy-6-hydroxymethyldihydropteridine diphosphokinase | ATP + 2 Amino 4 hydroxy 6 hydroxymethyl 7 8 dihydropteridine -> AMP + H+ + 2 Amino 4 hydroxy 6 hydroxymethyl 7 8 dihydropteridine diphosphate C7H8N5O8P2 | cytosol | - | WP_022743602.1 | -
Dihydropteroate synthase | 4-Aminobenzoate + 2 Amino 4 hydroxy 6 hydroxymethyl 7 8 dihydropteridine diphosphate C7H8N5O8P2 -> Dihydropteroate + Diphosphate | cytosol | 2.5.1.15 | - | -
Methylenetetrahydrofolate dehydrogenase (NADP) | 5,10-Methylenetetrahydrofolate + NADP+ <-> 5,10-Methenyltetrahydrofolate + NADPH | cytosol | 1.5.1.5 | WP_022746807.1 | -
5 10 methylenetetrahydrofolatereductase  NADPH | 2 H+ + 5,10-Methylenetetrahydrofolate + NADPH -> 5-Methyltetrahydrofolate + NADP+ | cytosol | 1.5.1.20 | WP_022745437.1 | -

Subsystem: Folate Metabolism